ppunew (SystemsBioinformatics/pub-data): Lysine biosynthesis
Organism: Pseudomonas putida KT2440
4 reactions and 5 genes.
The model file names no subsystems; reactions are grouped by the subsystem or pathway that their identifiers have in BiGG, VMH, KEGG or MetaCyc, so a group may be only a fragment of its pathway.

reaction | equation | compartment | EC | gene rule | PMID
N-Succinyl-L-2,6-diaminoheptanedioate:2-ocoglytarateamino-transferase | 2-Oxoglutarate + N-Succinyl-LL-2,6-diaminoheptanedioate <=> L-Glutamate + N-Succinyl-2-L-amino-6-oxoheptanedioate | cytosol | - | PP1588 | -
Succinyl-CoA:2,3,4,5-tetrahydropyridine-2-carboxylateN-succinyltransferase | Succinyl-CoA + H2O + 2,3,4,5-Tetrahydrodipicolinate => N-Succinyl-2-L-amino-6-oxoheptanedioate + CoA | cytosol | - | PP1530 | -
N-Succinyl-LL-2,6-diaminoheptanedioate amidohydrolase | H2O + N-Succinyl-LL-2,6-diaminoheptanedioate => LL-2,6-Diaminoheptanedioate + Succinate | cytosol | - | PP1525 | -
LL-2,6-Diaminoheptanedioate 2-epimerase | LL-2,6-Diaminoheptanedioate <=> meso-2,6-Diaminoheptanedioate | cytosol | - | (PP5228) or (PP3790) | -

Genes: PP1588, PP5228, PP3790, PP1530, PP1525